Mergem of Model Exported from COBRA Toolbox translated to bigg (mergem v1.1.0) (felipeg210303/GEMcompare): Lipid Metabolism
Organism: an organism or community that the file does not name
32 reactions.
The model file names no subsystems; reactions are grouped by the subsystem or pathway that their identifiers have in BiGG, VMH, KEGG or MetaCyc, so a group may be only a fragment of its pathway.

reaction | equation | compartment | EC | gene rule | PMID
11-methyl-3-oxo-dodecanoyl-ACP NADP oxidoreductase | 11-methyl-3-oxo-dodecanoyl-ACP + H+ + NADPH ⇌ 11-methyl-3-hydroxy-dodecanoyl-ACP + NADP+ | cytoplasm | - | - | -
12-methyl-3-oxo-tridecanoyl-ACP NADP oxidoreductase | 12-methyl-3-oxo-tridecanoyl-ACP + H+ + NADPH ⇌ 12-methyl-3-hydroxy-tridecanoyl-ACP + NADP+ | cytoplasm | - | - | -
4-methyl-3-oxo-pentanoyl-ACP NADP oxidoreductase | 4-methyl-3-oxo-pentanoyl-ACP + H+ + NADPH ⇌ 4-methyl-3-hydroxy-pentanoyl-ACP + NADP+ | cytoplasm | - | - | -
4-methyl-3-oxo-hexanoyl-ACP NADP oxidoreductase | 4-methyl-3-oxo-hexanoyl-ACP + H+ + NADPH ⇌ 4-methyl-3-hydroxy-hexanoyl-ACP + NADP+ | cytoplasm | - | - | -
4-methyl-3-hydroxy-hexanoyl-ACP hydro-lyase | 4-methyl-3-hydroxy-hexanoyl-ACP ⇌ 4-methyl-trans-hex-2-enoyl-ACP + H2O | cytoplasm | - | - | -
5-methyl-3-oxo-hexanoyl-ACP NADP oxidoreductase | 5-methyl-3-oxo-hexanoyl-ACP + H+ + NADPH ⇌ 5-methyl-3-hydroxy-hexanoyl-ACP + NADP+ | cytoplasm | - | - | -
6-methyl-3-oxo-heptanoyl-ACP NADP oxidoreductase | 6-methyl-3-oxo-heptanoyl-ACP + H+ + NADPH ⇌ 6-methyl-3-hydroxy-heptanoyl-ACP + NADP+ | cytoplasm | - | - | -
8-methyl-3-oxo-decanoyl-ACP NADP oxidoreductase | 8-methyl-3-oxo-decanoyl-ACP + H+ + NADPH ⇌ 8-methyl-3-hydroxy-decanoyl-ACP + NADP+ | cytoplasm | - | - | -
8-methyl-3-hydroxy-decanoyl-ACP hydro-lyase | 8-methyl-3-hydroxy-decanoyl-ACP ⇌ 8-methyl-trans-dec-2-enoyl-ACP + H2O | cytoplasm | - | - | -
Glycerophosphodiester phosphodiesterase (Glycerophosphocholine) | Sn-Glycero-3-phosphocholine + H2O → Choline + Glycerol 3-phosphate + H+ | cytoplasm | - | - | -
12-methyl-trans-tridec-2-enoyl-ACP NAD oxidoreductase A-specific | 12-methyl-trans-tridec-2-enoyl-ACP + H+ + NADPH → 12-methyl-tridecanoyl-ACP + NADP+ | cytoplasm | - | - | -
15-methyl-trans-hexa-dec-2-enoyl-ACP NAD oxidoreductase A-specific | 15-methyl-trans-hexa-dec-2-enoyl-ACP + H+ + NADPH → 15-methyl-hexa-decanoyl-ACP + NADP+ | cytoplasm | - | - | -
15-methyl-hexa-decanoyl-ACP C-acyltransferase decarboxylating | 15-methyl-hexa-decanoyl-ACP + H+ + Malonyl-[acyl-carrier protein] → 17-methyl-3-oxo-hexa-decanoyl-ACP + Acyl carrier protein + CO2 | cytoplasm | - | - | -
10-methyl-3-hydroxy-undecanoyl-ACP hydro-lyase | 10-methyl-3-hydroxy-undecanoyl-ACP ⇌ 10-methyl-trans-undec-2-enoyl-ACP + H2O | cytoplasm | - | - | -
14-methyl-3-hydroxy-pentadecanoyl-ACP hydro-lyase | 14-methyl-3-hydroxy-pentadecanoyl-ACP ⇌ 14-methyl-trans-pentadec-2-enoyl-ACP + H2O | cytoplasm | - | - | -
17-methyl-3-hydroxy-hexa-decanoyl-ACP hydro-lyase | 17-methyl-3-hydroxy-hexa-decanoyl-ACP → 17-methyl-trans-hexa-dec-2-enoyl-ACP + H2O | cytoplasm | - | - | -
3-hydroxyacyl-[acyl-carrier-protein] dehydratase (n-C16:0) | R-3-hydroxypalmitoyl-acyl-carrierprotein- → H2O + Trans-Hexadec-2-enoyl-[acyl-carrier protein] | cytoplasm | - | - | -
3-hydroxyacyl-[acyl-carrier-protein] dehydratase (n-C20:0) | 3-Hydroxyveganoyl-ACP → H2O + Trans-veg-2-enoyl-ACP | cytoplasm | - | - | -
Enoyl-[acyl-carrier-protein] reductase (NADH) (n-C20-:0) | H+ + NADPH + Trans-veg-2-enoyl-ACP → NADP+ + Veganoyl-ACP | cytoplasm | - | - | -
3-hydroxyacyl-[acyl-carrier-protein] dehydratase (n-C8:0) | R-3-Hydroxyoctanoyl-acyl-carrier protein → H2O + Trans-Oct-2-enoyl-[acyl-carrier protein] | cytoplasm | - | - | -
Trans-Octodec-2-enoyl-ACP hydro-lyase | 3-Hydroxyoctodecanoyl-ACP ⇌ H2O + Trans-Octodec-2-enoyl-ACP | cytoplasm | - | - | -
Alkaline phosphatase | Dihydroxyacetone phosphate + H2O → Dihydroxyacetone + Phosphate | cytoplasm | - | - | -
10-methyl-dodecanoyl-ACP malonyl-acyl-carrier-protein C-acyltransferase decarboxylating | 10-methyl-dodecanoyl-ACP + H+ + Malonyl-[acyl-carrier protein] → 12-methyl-3-oxo-tetra-decanoyl-ACP + Acyl carrier protein + CO2 | cytoplasm | - | - | -
12-methyl-3-oxo-tetra-decanoyl-ACP NADP oxidoreductase | 12-methyl-3-oxo-tetra-decanoyl-ACP + H+ + NADPH ⇌ 12-methyl-3-hydroxy-tetra-decanoyl-ACP + NADP+ | cytoplasm | - | - | -
11-methyl-dodecanoyl-ACP malonyl-acyl-carrier-protein C-acyltransferase decarboxylating | 11-methyl-dodecanoyl-ACP + H+ + Malonyl-[acyl-carrier protein] → 13-methyl-3-oxo-tetra-decanoyl-ACP + Acyl carrier protein + CO2 | cytoplasm | - | - | -
13-methyl-3-oxo-tetra-decanoyl-ACP NADP oxidoreductase | 13-methyl-3-oxo-tetra-decanoyl-ACP + H+ + NADPH ⇌ 13-methyl-3-hydroxy-tetra-decanoyl-ACP + NADP+ | cytoplasm | - | - | -
13-methyl-3-hydroxy-tetra-decanoyl-ACP hydro-lyase | 13-methyl-3-hydroxy-tetra-decanoyl-ACP ⇌ 13-methyl-trans-tetra-dec-2-enoyl-ACP + H2O | cytoplasm | - | - | -
14-methyl-hexa-decanoyl-ACP C-acyltransferase decarboxylating | 14-methyl-hexa-decanoyl-ACP + H+ + Malonyl-[acyl-carrier protein] → 16-methyl-3-oxo-hexa-decanoyl-ACP + Acyl carrier protein + CO2 | cytoplasm | - | - | -
16-methyl-3-hydroxy-hexa-decanoyl-ACP hydro-lyase | 16-methyl-3-oxo-hexa-decanoyl-ACP + H+ + NADPH → 16-methyl-3-hydroxy-hexa-decanoyl-ACP + NADP+ | cytoplasm | - | - | -
14-methyl-tridecanoyl-ACP malonyl-acyl-carrier-protein C-acyltransferase | 14-methyl-pentadecanoyl-ACP + H+ + Malonyl-[acyl-carrier protein] → 16-methyl-3-oxo-pentadecanoyl-ACP + Acyl carrier protein + CO2 | cytoplasm | - | - | -
3-oxoacyl-[acyl-carrier-protein] synthase (n-C20:0) | H+ + Malonyl-[acyl-carrier protein] + Octodecanoyl-ACP → 3-Oxo-veganoyl-ACP + Acyl carrier protein + CO2 | cytoplasm | - | - | -
12-methyl-tetra-decanoyl-ACP malonyl-acyl-carrier-protein C-acyltransferase decarboxylating | 12methedecACP c + H+ + Malonyl-[acyl-carrier protein] → 14-methyl-3-oxo-hexa-decanoyl-ACP + Acyl carrier protein + CO2 | cytoplasm | - | - | -